Organism: Saccharomyces cerevisiae S288C
Source: YMDB

Reactions of these enzymes among the pathway's metabolites
1. PA(10:0/14:1(11Z)) + Hydrogen Ion + Cytidine triphosphate => Pyrophosphate + CDP-DG(10:0/14:1(11Z)); enzyme: Phosphatidate cytidylyltransferase (CDS1), Phosphatidate cytidylyltransferase, mitochondrial (TAM41)
2. CDP-DG(10:0/14:1(11Z)) + Glycerol 3-phosphate => PGP(16:0/16:0) + Hydrogen Ion + Cytidine monophosphate; enzyme: CDP-diacylglycerol--glycerol-3-phosphate 3-phosphatidyltransferase (PGS1)
3. PGP(16:0/16:0) + water => phosphate + PG(16:0/16:0); enzyme: Phosphatidylglycerophosphatase GEP4, mitochondrial (GEP4)
4. PG(16:0/16:0) + CDP-DG(15:1(11Z)/27:0) => Cytidine monophosphate + Hydrogen Ion + CL(10:0/14:1(11Z)/15:1(11Z)/27:0); enzyme: Cardiolipin synthase (CRD1)
5. CL(10:0/14:1(11Z)/15:1(11Z)/27:0) => 1-MLCL(0:0/16:0/16:0/16:0); enzyme: Cld1p (N1P9W4)
6. 2-MLCL(16:0/16:0/16:0/0:0) => CL(10:0/14:1(11Z)/15:1(11Z)/27:0); enzyme: Taz1p (N1NWI7)

Proteins
Probable 1-acyl-sn-glycerol-3-phosphate acyltransferase (SLC1, YDL052C, P33333); Glycerol-3-phosphate O-acyltransferase 1 (GPT1, YBL011W, P32784); Glycerol-3-phosphate O-acyltransferase 2 (GPT2, YKR067W, P36148); Lysophospholipid acyltransferase (ALE1, YOR175C, Q08548); CDP-diacylglycerol--glycerol-3-phosphate 3-phosphatidyltransferase (PGS1, YCL004W, P25578); Phosphatidate cytidylyltransferase (CDS1, YBR029C, P38221); Cardiolipin synthase (CRD1, YDL142C, Q07560); Lipase 5 (TGL5, YOR081C, Q12043); Lipase 4 (TGL4, YKR089C, P36165); Phosphatidylglycerophosphatase GEP4, mitochondrial (GEP4, YHR100C, P38812); Taz1p (N1NWI7); Cld1p (N1P9W4); Mitochondrial distribution and morphology protein 35 (MDM35, YKL053C-A, O60200); Mitochondrial distribution and morphology protein 10 (MDM10, YAL010C, P18409); Maintenance of mitochondrial morphology protein 1 (MMM1, YLL006W, P41800); Mitochondrial distribution and morphology protein 34 (MDM34, YGL219C, P53083); Phosphatidate cytidylyltransferase, mitochondrial (TAM41, YGR046W, P53230); Protein UPS1, mitochondrial (UPS1, YLR193C, Q05776); Lysophosphatidic acid:oleoyl-CoA acyltransferase 1 (LOA1, YPR139C, Q06508); Mitochondrial distribution and morphology protein 12 (MDM12, YOL009C, Q92328)

Metabolites
Coenzyme A; Glycerol 3-phosphate; Pyrophosphate; LPA(16:0/0:0); Cytidine triphosphate; Palmityl-CoA; Dihydroxyacetone phosphate; Cytidine monophosphate; NADPH; NADP; hexadec-2-enoyl-CoA; palmitoyl-CoA; hydron; water; phosphate; PA(16:0/16:1(9Z)); CL(10:0/14:1(11Z)/15:1(11Z)/27:0); 1-MLCL(0:0/16:0/16:0/16:0); 2-MLCL(16:0/16:0/16:0/0:0); CDP-DG(10:0/14:1(11Z)); CDP-DG(15:1(11Z)/27:0); PA(10:0/14:1(11Z)); PGP(16:0/16:0); PG(16:0/16:0); Glycerone phosphate

Pathway: Cardiolipin Biosynthesis CL(10:0/14:1(11Z)/15:1(11Z)/27:0) (PW004311)